# Quorum sensing - Bradyrhizobium sp. 62B
KEGG pathway bray02024
Organism: Bradyrhizobium sp. 62B (Prokaryotes > Bacteria > Alphaproteobacteria > Bradyrhizobium)
Genes are placed on KEGG's reference pathway by orthology. The organism may not use every step.
Only part of this genome's gene assignments is listed here.
Class: Cellular Processes > Cellular community - prokaryotes

Genes
ML401_31230: long-chain fatty acid--CoA ligase [K01897; EC 6.2.1.3]
ML401_31080: ABC transporter ATP-binding protein [K01995]
ML401_25175: ABC transporter ATP-binding protein [K01996]
ML401_26375: ABC transporter ATP-binding protein [K01996]
ML401_31075: ABC transporter ATP-binding protein [K01996]
ML401_12425: ABC transporter permease [K01997]
ML401_23005: branched-chain amino acid ABC transporter permease [K01997]
ML401_31090: branched-chain amino acid ABC transporter permease [K01997]
ML401_11300: branched-chain amino acid ABC transporter permease [K01998]
ML401_25185: branched-chain amino acid ABC transporter permease [K01998]
ML401_30565: branched-chain amino acid ABC transporter permease [K01998]
ML401_08765: ABC transporter substrate-binding protein [K01999]
ML401_12420: ABC transporter substrate-binding protein [K01999]
ML401_23620: ABC transporter substrate-binding protein [K01999]
ML401_24310: ABC transporter substrate-binding protein [K01999]
ML401_28425: ABC transporter substrate-binding protein [K01999]
ML401_30575: ABC transporter substrate-binding protein [K01999]
ML401_30580: ABC transporter substrate-binding protein [K01999]
ML401_31065: ABC transporter substrate-binding protein [K01999]
ML401_32745: ABC transporter substrate-binding protein [K01999]
ML401_33650: substrate-binding domain-containing protein [K01999]
ML401_38175: ABC transporter substrate-binding protein [K02055]
secA (ML401_02010): preprotein translocase subunit SecA [K03070; EC 7.4.2.8]
secB (ML401_34780): preprotein translocase subunit SecB [K03071]
secE (ML401_20100): preprotein translocase subunit SecE [K03073]
secG (ML401_14960): preprotein translocase subunit SecG [K03075]
ffh (ML401_00800): signal recognition particle subunit SRP54 [K03106; EC 3.6.5.4]
ftsY (ML401_00845): fused signal recognition particle receptor [K03110]
yajC (ML401_15275): preprotein translocase subunit YajC [K03210]
yidC (ML401_32010): YidC/Oxa1 family membrane protein insertase [K03217]
hfq (ML401_16375): host factor-I protein [K03666]
trbL (ML401_24050): type IV secretion system protein TrbL [K07344]
trbL (ML401_38350): type IV secretion system protein TrbL [K07344]
ML401_27810: response regulator transcription factor [K07667]
ML401_33400: transcriptional repressor [K09823]
ribD (ML401_13950): diaminohydroxyphosphoribosylaminopyrimidine deaminase / 5-amino-6-(5-phosphoribosylamino)uracil reductase [K11752; EC 3.5.4.26, 1.1.1.193]
ML401_09620: MexW/MexI family multidrug efflux RND transporter permease subunit [K18307]
trbB (ML401_24080): type IV secretion system protein TrbB [K20527; EC 7.4.2.8]
trbB (ML401_38380): type IV secretion system protein TrbB [K20527; EC 7.4.2.8]
trbE (ML401_24065): type IV secretion system protein TrbE [K20530; EC 7.4.2.8]
trbE (ML401_38365): type IV secretion system protein TrbE [K20530; EC 7.4.2.8]
trbG (ML401_24040): type IV secretion system protein TrbG [K20532]
trbG (ML401_38340): type IV secretion system protein TrbG [K20532]
